# Aminobenzoate degradation - Bacillus sp. SDLI1
KEGG pathway bacs00627
Organism: Bacillus sp. SDLI1 (Prokaryotes > Bacteria > Bacilli > Bacillus)
Genes are placed on KEGG's reference pathway by orthology. The organism may not use every step.
Class: Metabolism > Xenobiotics biodegradation and metabolism

## Reactions
Benzoyl phosphate => Benzoate. Benzoyl phosphate + H2O <=> Benzoate + Orthophosphate (R01421, EC 3.6.1.7). Catalysed by acylphosphatase: AUL54_06930.
4-Hydroxy-3-methoxy-benzaldehyde => Vanillate. 4-Hydroxy-3-methoxy-benzaldehyde + NAD+ + H2O <=> Vanillate + NADH + H+ (R05699, EC 1.2.1.67). Catalysed by vanillin dehydrogenase: AUL54_07065.
Parathion => Paraoxon. Parathion + [Reduced NADPH---hemoprotein reductase] + Oxygen <=> Paraoxon + [Oxidized NADPH---hemoprotein reductase] + Sulfur + H2O (R05259, EC 1.14.14.1). Catalysed by cytochrome P450 / NADPH-cytochrome P450 reductase: AUL54_17680, AUL54_07110.
Phenol => 4-Hydroxybenzoate. 4-Hydroxybenzoate <=> Phenol + CO2 (R01238, EC 4.1.1.61). Catalysed by vanillate/4-hydroxybenzoate decarboxylase subunit C: AUL54_08940; flavin prenyltransferase: AUL54_08945; vanillate/4-hydroxybenzoate decarboxylase subunit D: AUL54_08935.
3-Hydroxy-5-oxohexanoate => 3-Hydroxy-5-oxohexanoyl-CoA. 3-Hydroxy-5-oxohexanoate + Acetyl-CoA <=> 3-Hydroxy-5-oxohexanoyl-CoA + Acetate (R07832, EC 2.8.3.8). Catalysed by acetate CoA/acetoacetate CoA-transferase alpha subunit: AUL54_00625; acetate CoA/acetoacetate CoA-transferase beta subunit: AUL54_00630.
